Carbohydrate Metabolism in an organism or community that the file does not name
Subsystem of pseudomonas_carveme (bnsb-lab-iith/NAViFluX), a genome-scale metabolic model of an organism or community that the file does not name. It holds 3 reactions and 2 genes.
The model file names no subsystems; reactions are grouped by the subsystem or pathway that their identifiers have in BiGG, VMH, KEGG or MetaCyc, so a group may be only a fragment of its pathway.

- (S)-2-Acetolactate + H+ -> R Acetoin + CO2 in the cytosol. Acetolactate decarboxylase (EC 4.1.1.5), no gene assigned.
- ATP + D-Fructose -> ADP + D-Fructose 6-phosphate + H+ in the cytosol. Hexokinase (D-fructose:ATP), encoded by NP_251034.1.
- 2 H+ + NADH + O2 + Salicylate -> Catechol + CO2 + H2O + NAD+ in the cytosol. Salicylate NADH oxygen oxidoreductase 1-hydroxylating, encoded by NP_251277.1.